Nicotinate and nicotinamide metabolism in an organism or community that the file does not name
Subsystem of pstv7 (gregmedlock/psy_recon), a genome-scale metabolic model of an organism or community that the file does not name. It holds 3 reactions and 3 genes.

reaction | equation | compartment | EC | gene rule | PMID
rxn00083_c: NAD transhydrogenase (soluble) | NAD + NADPH <-> NADH + NADP | cytosol | 1.6.1.1, 1.6.1.2 | PSPTO_2106 | -
rxn00105_c: nicotinamide-nucleotide adenylyltransferase | Nicotinamide ribonucleotide + ATP <-> NAD + PPi | cytosol | 2.7.7.1, 2.7.7.18 | PSPTO_4828 | -
rxn13859_c: NAPRTase | NAC + H+ + PRPP -> Nicotinate ribonucleotide + PPi | cytosol | 6.3.4.21 | PSPTO_4921 | -